Results_151012_glucose_0.25_iMM904_NADcorrected_1127_FTHFLm (tlawrence3/Tasmanian-Devil): Alanine and Aspartate Metabolism
Organism: Saccharomyces cerevisiae S288C
7 reactions and 9 genes.
The model file names no subsystems; reactions are grouped by the subsystem or pathway that their identifiers have in BiGG, VMH, KEGG or MetaCyc, so a group may be only a fragment of its pathway.

- 2_Oxoglutarate + L_Alanine <=> L_Glutamate + Pyruvate in the cytosol. L-alanine transaminase (EC 2.6.1.2), encoded by ALT2 [YDR111C].
- 2_Oxoglutarate + L_Aspartate <=> L_Glutamate + Oxaloacetate in the cytosol. Aspartate transaminase (EC 2.6.1.1), encoded by AAT2 [YLR027C].
- 4 Phospho L aspartate + H + Nicotinamide adenine dinucleotide phosphate reduced => L Aspartate 4 semialdehyde + NADP+ + Phosphate in the cytosol. R_ASADi, encoded by HOM2 [YDR158W].
- 2_Oxoglutarate + L_Aspartate <=> L_Glutamate + Oxaloacetate in the mitochondrion. Aspartate transaminase (EC 2.6.1.1), encoded by AAT1 [YKL106W].
- L_Aspartate + ATP + L_Citrulline <=> AMP + N omega L Arginino succinate + H + Diphosphate in the cytosol. R_ARGSSr, encoded by ARG1 [YOL058W].
- L_Asparagine + H2O => L_Aspartate + Ammonium in the cytosol. L-asparaginase (EC 3.5.1.1, 3.5.1.38, 3.5.5.4), encoded by ASP1 [YDR321W].
- L_Aspartate + ATP + L_Glutamine + H2O => AMP + L_Asparagine + L_Glutamate + H + Diphosphate in the cytosol. Asparagine synthase (glutamine-hydrolysing) (EC 6.3.5.4), encoded by YML096W or ASN2 [YGR124W] or ASN1 [YPR145W].

Genes: ALT2, ARG1, HOM2, ASP1, YML096W, ASN2, ASN1, AAT2, AAT1